One subsystem of Path2Models BMID000000142341, a genome-scale metabolic model of Escherichia coli OR:K5:H- (strain ABU 83972): 8 reactions and 11 genes.
The model assigns no subsystems; reactions are grouped by the KEGG pathway of their KEGG reaction, so a group may be only a fragment of its pathway. Arrows are two-way because the pipeline did not curate directions.

reaction | equation | compartment | EC | gene rule | PMID
(S)-3-Hydroxybutanoyl-CoA hydro-lyase | H2O + crotonoyl-CoA(4-) <=> (S)-3-hydroxybutanoyl-CoA(4-) | intracellular | 4.2.1.-, 4.2.1.116, 4.2.1.17, 4.2.1.55 | ECABU_c26730 or ECABU_c43480 or MetaCyc_GI9N_4640_MONOMER | -
4-Nitrophenyl phosphate phosphohydrolase | H2O + 4-nitrophenyl phosphate <=> H(+) + 4-nitrophenolate + phosphate | intracellular | 3.1.3.1, 3.1.3.2, 3.1.3.41 | ECABU_c04610 or ECABU_c10140 or ECABU_c45970 | -
R05548 | H2O + paraoxon <=> 2 H(+) + diethylphosphate + 4-nitrophenolate | intracellular | 3.1.8.1 | MetaCyc_GI9N_2244_MONOMER | -
R05486 | H2O + diethylthiophosphate <=> H(+) + diethylphosphate + hydrogen sulfide | intracellular | - | - | -
R05421 | H2O + parathion <=> 2 H(+) + diethylthiophosphate + 4-nitrophenolate | intracellular | 3.1.8.1 | MetaCyc_GI9N_2244_MONOMER | -
Benzoyl phosphate phosphohydrolase | H2O + Benzoyl phosphate <=> 2 H(+) + benzoate + phosphate | intracellular | 3.6.1.7 | ECABU_c10000 | -
Acylamide aminohydrolase | H2O + benzamide <=> NH4(+) + benzoate | intracellular | 3.5.1.13, 3.5.1.4, 3.5.5.1 | ECABU_c22690 | -
3-hydroxy-5-oxohexanoyl-CoA:acetate CoA-transferase | acetate + 3-hydroxy-5- oxohexanoyl-CoA <=> acetyl-CoA(4-) + 3-hydroxy-5-oxohexanoate | intracellular | 2.8.3.-, 2.8.3.8 | ECABU_c25570 or ECABU_c25580 | -

Genes: ECABU_c26730, ECABU_c43480, MetaCyc_GI9N_4640_MONOMER, ECABU_c04610, ECABU_c10140, ECABU_c45970, ECABU_c10000, ECABU_c22690, ECABU_c25570, ECABU_c25580, MetaCyc_GI9N_2244_MONOMER

Subsystem: Aminobenzoate degradation